blankName (QuantitativeBiology/ai-hackathon-humangem): Transport reactions (part 15 of 19)
Organism: Homo sapiens
4157 reactions and 563 genes.

- H+ [extracellular] + Cystyl-Glutaminyl-Methionine [extracellular] <=> H+ [cytosol] + Cystyl-Glutaminyl-Methionine [cytosol]. Transport of CysGlnMet, Extracellular, encoded by SLC15A1 or SLC15A2.
- H+ [extracellular] + Cystyl-Glutamyl-Histidine [extracellular] <=> H+ [cytosol] + Cystyl-Glutamyl-Histidine [cytosol]. Transport of CysGluHis, Extracellular, encoded by SLC15A1 or SLC15A2.
- H+ [extracellular] + Cystyl-Glutamyl-Tryptophan [extracellular] <=> H+ [cytosol] + Cystyl-Glutamyl-Tryptophan [cytosol]. Transport of CysGluTrp, Extracellular, encoded by SLC15A1 or SLC15A2.
- H+ [extracellular] + Cystyl-Leucyl-Threonine [extracellular] <=> H+ [cytosol] + Cystyl-Leucyl-Threonine [cytosol]. Transport of CysLeuThr, Extracellular, encoded by SLC15A1 or SLC15A2.
- H+ [extracellular] + Cystyl-Seryl-Methionine [extracellular] <=> H+ [cytosol] + Cystyl-Seryl-Methionine [cytosol]. Transport of CysSerMet, Extracellular, encoded by SLC15A1 or SLC15A2.
- H+ [extracellular] + Cystyl-Tyrosyl-Asparagine [extracellular] <=> H+ [cytosol] + Cystyl-Tyrosyl-Asparagine [cytosol]. Transport of CysTyrAsn, Extracellular, encoded by SLC15A1 or SLC15A2.
- H+ [extracellular] + Glutaminyl-Asparaginyl-Glutamine [extracellular] <=> H+ [cytosol] + Glutaminyl-Asparaginyl-Glutamine [cytosol]. Transport of GlnAsnGln, Extracellular, encoded by SLC15A1 or SLC15A2.
- H+ [extracellular] + Glutaminyl-Histidyl-Histidine [extracellular] <=> H+ [cytosol] + Glutaminyl-Histidyl-Histidine [cytosol]. Transport of GlnHisHis, Extracellular, encoded by SLC15A1 or SLC15A2.
- H+ [extracellular] + Glutaminyl-Histidyl-Lysine [extracellular] <=> H+ [cytosol] + Glutaminyl-Histidyl-Lysine [cytosol]. Transport of GlnHisLys, Extracellular, encoded by SLC15A1 or SLC15A2.
- H+ [extracellular] + Glutaminyl-Lysyl-Lysine [extracellular] <=> H+ [cytosol] + Glutaminyl-Lysyl-Lysine [cytosol]. Transport of GlnLysLys, Extracellular, encoded by SLC15A1 or SLC15A2.
- H+ [extracellular] + Glutaminyl-Lysyl-Tryptophan [extracellular] <=> H+ [cytosol] + Glutaminyl-Lysyl-Tryptophan [cytosol]. Transport of GlnLysTrp, Extracellular, encoded by SLC15A1 or SLC15A2.
- H+ [extracellular] + Glutaminyl-Prolyl-Glutamate [extracellular] <=> H+ [cytosol] + Glutaminyl-Prolyl-Glutamate [cytosol]. Transport of GlnProGlu, Extracellular, encoded by SLC15A1 or SLC15A2.
- H+ [extracellular] + Glutaminyl-Tryptophanyl-Glutamate [extracellular] <=> H+ [cytosol] + Glutaminyl-Tryptophanyl-Glutamate [cytosol]. Transport of GlnTrpGlu, Extracellular, encoded by SLC15A1 or SLC15A2.
- H+ [extracellular] + Glutaminyl-Tyrosyl-Leucine [extracellular] <=> H+ [cytosol] + Glutaminyl-Tyrosyl-Leucine [cytosol]. Transport of GlnTyrLeu, Extracellular, encoded by SLC15A1 or SLC15A2.
- H+ [extracellular] + Glutaminyl-Arginyl-Leucine [extracellular] <=> H+ [cytosol] + Glutaminyl-Arginyl-Leucine [cytosol]. Transport of GluArgLeu, Extracellular, encoded by SLC15A1 or SLC15A2.
- H+ [extracellular] + Glutaminyl-Asparaginyl-Leucine [extracellular] <=> H+ [cytosol] + Glutaminyl-Asparaginyl-Leucine [cytosol]. Transport of GluAsnLeu, Extracellular, encoded by SLC15A1 or SLC15A2.
- H+ [extracellular] + Glutamyl-Glutamate [extracellular] <=> H+ [cytosol] + Glutamyl-Glutamate [cytosol]. Transport of GluGlu, Extracellular, encoded by SLC15A1 or SLC15A2.
- H+ [extracellular] + Glutamyl-Isoleucyl-Lysine [extracellular] <=> H+ [cytosol] + Glutamyl-Isoleucyl-Lysine [cytosol]. Transport of GluIleLys, Extracellular, encoded by SLC15A1 or SLC15A2.
- H+ [extracellular] + Glutamyl-Leucine [extracellular] <=> H+ [cytosol] + Glutamyl-Leucine [cytosol]. Transport of GluLeu, Extracellular, encoded by SLC15A1 or SLC15A2.
- H+ [extracellular] + Glutamyl-Methionine [extracellular] <=> H+ [cytosol] + Glutamyl-Methionine [cytosol]. Transport of GluMet, Extracellular, encoded by SLC15A1 or SLC15A2.
- H+ [extracellular] + Glutamyl-Methioninyl-Histidine [extracellular] <=> H+ [cytosol] + Glutamyl-Methioninyl-Histidine [cytosol]. Transport of GluMetHis, Extracellular, encoded by SLC15A1 or SLC15A2.
- H+ [extracellular] + Glutamyl-Threonine [extracellular] <=> H+ [cytosol] + Glutamyl-Threonine [cytosol]. Transport of GluThr, Extracellular, encoded by SLC15A1 or SLC15A2.
- H+ [extracellular] + Glutamyl-Threonyl-Lysine [extracellular] <=> H+ [cytosol] + Glutamyl-Threonyl-Lysine [cytosol]. Transport of GluThrLys, Extracellular, encoded by SLC15A1 or SLC15A2.
- H+ [extracellular] + Glutamyl-Tryptophanyl-Alanine [extracellular] <=> H+ [cytosol] + Glutamyl-Tryptophanyl-Alanine [cytosol]. Transport of GluTrpAla, Extracellular, encoded by SLC15A1 or SLC15A2.
- H+ [extracellular] + Glycyl-Histidyl-Asparagine [extracellular] <=> H+ [cytosol] + Glycyl-Histidyl-Asparagine [cytosol]. Transport of GlyHisAsn, Extracellular, encoded by SLC15A1 or SLC15A2.
- H+ [extracellular] + Glycyl-Histidyl-Lysine [extracellular] <=> H+ [cytosol] + Glycyl-Histidyl-Lysine [cytosol]. Transport of GlyHisLys, Extracellular, encoded by SLC15A1 or SLC15A2.
- H+ [extracellular] + Glycyl-Lysyl-Cysteine [extracellular] <=> H+ [cytosol] + Glycyl-Lysyl-Cysteine [cytosol]. Transport of GlyLysCys, Extracellular, encoded by SLC15A1 or SLC15A2.
- H+ [extracellular] + Glycyl-Lysyl-Phenylalanine [extracellular] <=> H+ [cytosol] + Glycyl-Lysyl-Phenylalanine [cytosol]. Transport of GlyLysPhe, Extracellular, encoded by SLC15A1 or SLC15A2.
- H+ [extracellular] + Glycyl-Tyrosyl-Lysine [extracellular] <=> H+ [cytosol] + Glycyl-Tyrosyl-Lysine [cytosol]. Transport of GlyTyrLys, Extracellular, encoded by SLC15A1 or SLC15A2.
- H+ [extracellular] + Glycyl-Valyl-Histidine [extracellular] <=> H+ [cytosol] + Glycyl-Valyl-Histidine [cytosol]. Transport of GlyValHis, Extracellular, encoded by SLC15A1 or SLC15A2.
- H+ [extracellular] + Histidyl-Arginyl-Cysteine [extracellular] <=> H+ [cytosol] + Histidyl-Arginyl-Cysteine [cytosol]. Transport of HisArgCys, Extracellular, encoded by SLC15A1 or SLC15A2.
- H+ [extracellular] + Histidyl-Arginyl-Serine [extracellular] <=> H+ [cytosol] + Histidyl-Arginyl-Serine [cytosol]. Transport of HisArgSer, Extracellular, encoded by SLC15A1 or SLC15A2.
- H+ [extracellular] + Histidyl-Aspartate [extracellular] <=> H+ [cytosol] + Histidyl-Aspartate [cytosol]. Transport of HisAsp, Extracellular, encoded by SLC15A1 or SLC15A2.
- H+ [extracellular] + Histidyl-Cystyl-Cysteine [extracellular] <=> H+ [cytosol] + Histidyl-Cystyl-Cysteine [cytosol]. Transport of HisCysCys, Extracellular, encoded by SLC15A1 or SLC15A2.
- H+ [extracellular] + Histidyl-Glutaminyl-Alanine [extracellular] <=> H+ [cytosol] + Histidyl-Glutaminyl-Alanine [cytosol]. Transport of HisGlnAla, Extracellular, encoded by SLC15A1 or SLC15A2.
- H+ [extracellular] + Histidyl-Glutamate [extracellular] <=> H+ [cytosol] + Histidyl-Glutamate [cytosol]. Transport of HisGlu, Extracellular, encoded by SLC15A1 or SLC15A2.
- H+ [extracellular] + Histidyl-Glutamyl-Glutamine [extracellular] <=> H+ [cytosol] + Histidyl-Glutamyl-Glutamine [cytosol]. Transport of HisGluGln, Extracellular, encoded by SLC15A1 or SLC15A2.
- H+ [extracellular] + Histidyl-Lysyl-Lysine [extracellular] <=> H+ [cytosol] + Histidyl-Lysyl-Lysine [cytosol]. Transport of HisGlyLys, Extracellular, encoded by SLC15A1 or SLC15A2.
- H+ [extracellular] + Histidyl-Histidyl-Lysine [extracellular] <=> H+ [cytosol] + Histidyl-Histidyl-Lysine [cytosol]. Transport of HisHisLys, Extracellular, encoded by SLC15A1 or SLC15A2.
- H+ [extracellular] + Histidyl-Lysyl-Alanine [extracellular] <=> H+ [cytosol] + Histidyl-Lysyl-Alanine [cytosol]. Transport of HisLysAla, Extracellular, encoded by SLC15A1 or SLC15A2.
- H+ [extracellular] + Histidyl-Lysyl-Glutamate [extracellular] <=> H+ [cytosol] + Histidyl-Lysyl-Glutamate [cytosol]. Transport of HisLysGlu, Extracellular, encoded by SLC15A1 or SLC15A2.
- H+ [extracellular] + Histidyl-Lysyl-Isoleucine [extracellular] <=> H+ [cytosol] + Histidyl-Lysyl-Isoleucine [cytosol]. Transport of HisLysIle, Extracellular, encoded by SLC15A1 or SLC15A2.
- H+ [extracellular] + Histidyl-Lysyl-Threonine [extracellular] <=> H+ [cytosol] + Histidyl-Lysyl-Threonine [cytosol]. Transport of HisLysThr, Extracellular, encoded by SLC15A1 or SLC15A2.
- H+ [extracellular] + Histidyl-Lysyl-Valine [extracellular] <=> H+ [cytosol] + Histidyl-Lysyl-Valine [cytosol]. Transport of HisLysVal, Extracellular, encoded by SLC15A1 or SLC15A2.
- H+ [extracellular] + Histidyl-Methionine [extracellular] <=> H+ [cytosol] + Histidyl-Methionine [cytosol]. Transport of HisMet, Extracellular, encoded by SLC15A1 or SLC15A2.
- H+ [extracellular] + Histidyl-Methionyl-Glutamine [extracellular] <=> H+ [cytosol] + Histidyl-Methionyl-Glutamine [cytosol]. Transport of HisMetGln, Extracellular, encoded by SLC15A1 or SLC15A2.
- H+ [extracellular] + Histidyl-Phenylalanyl-Arginine [extracellular] <=> H+ [cytosol] + Histidyl-Phenylalanyl-Arginine [cytosol]. Transport of HisPheArg, Extracellular, encoded by SLC15A1 or SLC15A2.
- H+ [extracellular] + Histidyl-Prolyl-Lysine [extracellular] <=> H+ [cytosol] + Histidyl-Prolyl-Lysine [cytosol]. Transport of HisProLys, Extracellular, encoded by SLC15A1 or SLC15A2.
- H+ [extracellular] + Histidyl-Tryptophanyl-Histidine [extracellular] <=> H+ [cytosol] + Histidyl-Tryptophanyl-Histidine [cytosol]. Transport of HisTrpHis, Extracellular, encoded by SLC15A1 or SLC15A2.
- H+ [extracellular] + Isoleucyl-Arginyl-Isoleucine [extracellular] <=> H+ [cytosol] + Isoleucyl-Arginyl-Isoleucine [cytosol]. Transport of IleArgIle, Extracellular, encoded by SLC15A1 or SLC15A2.
- H+ [extracellular] + Isoleucyl-Asparaginyl-Histidine [extracellular] <=> H+ [cytosol] + Isoleucyl-Asparaginyl-Histidine [cytosol]. Transport of IleAsnHis, Extracellular, encoded by SLC15A1 or SLC15A2.
- H+ [extracellular] + Isolecyl-Aspartate [extracellular] <=> H+ [cytosol] + Isolecyl-Aspartate [cytosol]. Transport of IleAsp, Extracellular, encoded by SLC15A1 or SLC15A2.
- H+ [extracellular] + Isolecyl-Glutaminyl-Glutamate [extracellular] <=> H+ [cytosol] + Isolecyl-Glutaminyl-Glutamate [cytosol]. Transport of IleGlnGlu, Extracellular, encoded by SLC15A1 or SLC15A2.
- H+ [extracellular] + Isolecyl-Glycyl-Arginine [extracellular] <=> H+ [cytosol] + Isolecyl-Glycyl-Arginine [cytosol]. Transport of IleGlyArg, Extracellular, encoded by SLC15A1 or SLC15A2.
- H+ [extracellular] + Isolecyl-Prolyl-Lysine [extracellular] <=> H+ [cytosol] + Isolecyl-Prolyl-Lysine [cytosol]. Transport of IleProLys, Extracellular, encoded by SLC15A1 or SLC15A2.
- H+ [extracellular] + Isolecyl-Seryl-Arginine [extracellular] <=> H+ [cytosol] + Isolecyl-Seryl-Arginine [cytosol]. Transport of IleSerArg, Extracellular, encoded by SLC15A1 or SLC15A2.
- H+ [extracellular] + Isolecyl-Tryptophanyl-Tyrosine [extracellular] <=> H+ [cytosol] + Isolecyl-Tryptophanyl-Tyrosine [cytosol]. Transport of IleTrpTyr, Extracellular, encoded by SLC15A1 or SLC15A2.
- H+ [extracellular] + Leucyl-Alanyl-Arginine [extracellular] <=> H+ [cytosol] + Leucyl-Alanyl-Arginine [cytosol]. Transport of LeuAlaArg, Extracellular, encoded by SLC15A1 or SLC15A2.
- H+ [extracellular] + Leucyl-Asparaginyl-Aspartate [extracellular] <=> H+ [cytosol] + Leucyl-Asparaginyl-Aspartate [cytosol]. Transport of LeuAsnAsp, Extracellular, encoded by SLC15A1 or SLC15A2.
- H+ [extracellular] + Leucyl-Aspartyl-Lysine [extracellular] <=> H+ [cytosol] + Leucyl-Aspartyl-Lysine [cytosol]. Transport of LeuAspLys, Extracellular, encoded by SLC15A1 or SLC15A2.
- H+ [extracellular] + Leucyl-Leucyl-Tryptophan [extracellular] <=> H+ [cytosol] + Leucyl-Leucyl-Tryptophan [cytosol]. Transport of LeuLeuTrp, Extracellular, encoded by SLC15A1 or SLC15A2.
- H+ [extracellular] + Leucyl-Proline [extracellular] <=> H+ [cytosol] + Leucyl-Proline [cytosol]. Transport of LeuPro, Extracellular, encoded by SLC15A1 or SLC15A2.
- H+ [extracellular] + Leucyl-Prolyl-Arginine [extracellular] <=> H+ [cytosol] + Leucyl-Prolyl-Arginine [cytosol]. Transport of LeuProArg, Extracellular, encoded by SLC15A1 or SLC15A2.
- H+ [extracellular] + Leucyl-Seryl-Tryptophan [extracellular] <=> H+ [cytosol] + Leucyl-Seryl-Tryptophan [cytosol]. Transport of LeuSerTrp, Extracellular, encoded by SLC15A1 or SLC15A2.
- H+ [extracellular] + Leucyl-Tryptophan [extracellular] <=> H+ [cytosol] + Leucyl-Tryptophan [cytosol]. Transport of LeuTrp, Extracellular, encoded by SLC15A1 or SLC15A2.
- H+ [extracellular] + Leucyl-Tryptophanyl-Arginine [extracellular] <=> H+ [cytosol] + Leucyl-Tryptophanyl-Arginine [cytosol]. Transport of LeuTrpArg, Extracellular, encoded by SLC15A1 or SLC15A2.
- H+ [extracellular] + Leucyl-Tyrosyl-Tyrosine [extracellular] <=> H+ [cytosol] + Leucyl-Tyrosyl-Tyrosine [cytosol]. Transport of Leutyrtyr, Extracellular, encoded by SLC15A1 or SLC15A2.
- H+ [extracellular] + Leucyl-Valine [extracellular] <=> H+ [cytosol] + Leucyl-Valine [cytosol]. Transport of LeuVal, Extracellular, encoded by SLC15A1 or SLC15A2.
- H+ [extracellular] + Lysyl-Arginyl-Leucine [extracellular] <=> H+ [cytosol] + Lysyl-Arginyl-Leucine [cytosol]. Transport of LysArgLeu, Extracellular, encoded by SLC15A1 or SLC15A2.
- H+ [extracellular] + Lysyl-Cysteinyl-Histidine [extracellular] <=> H+ [cytosol] + Lysyl-Cysteinyl-Histidine [cytosol]. Transport of LysCysHis, Extracellular, encoded by SLC15A1 or SLC15A2.
- H+ [extracellular] + Lysyl-Glutaminyl-Phenylalanine [extracellular] <=> H+ [cytosol] + Lysyl-Glutaminyl-Phenylalanine [cytosol]. Transport of LysGlnPhe, Extracellular, encoded by SLC15A1 or SLC15A2.
- H+ [extracellular] + Lysyl-Glutamyl-Glutamate [extracellular] <=> H+ [cytosol] + Lysyl-Glutamyl-Glutamate [cytosol]. Transport of LysGluGlu, Extracellular, encoded by SLC15A1 or SLC15A2.
- H+ [extracellular] + Lysyl-Lysyl-Lysine [extracellular] <=> H+ [cytosol] + Lysyl-Lysyl-Lysine [cytosol]. Transport of LysLysLys, Extracellular, encoded by SLC15A1 or SLC15A2.
- H+ [extracellular] + Lysyl-Phenylalanyl-Isoleucine [extracellular] <=> H+ [cytosol] + Lysyl-Phenylalanyl-Isoleucine [cytosol]. Transport of LysPheIle, Extracellular, encoded by SLC15A1 or SLC15A2.
- H+ [extracellular] + Lysyl-Tryptophanyl-Arginine [extracellular] <=> H+ [cytosol] + Lysyl-Tryptophanyl-Arginine [cytosol]. Transport of LysTrpArg, Extracellular, encoded by SLC15A1 or SLC15A2.
- H+ [extracellular] + Lysyl-Tyrosyl-Isoleucine [extracellular] <=> H+ [cytosol] + Lysyl-Tyrosyl-Isoleucine [cytosol]. Transport of LysTyrIle, Extracellular, encoded by SLC15A1 or SLC15A2.
- H+ [extracellular] + Lysyl-Valyl-Phenylalanine [extracellular] <=> H+ [cytosol] + Lysyl-Valyl-Phenylalanine [cytosol]. Transport of LysValPhe, Extracellular, encoded by SLC15A1 or SLC15A2.
- H+ [extracellular] + Lysyl-Valyl-Tryptophan [extracellular] <=> H+ [cytosol] + Lysyl-Valyl-Tryptophan [cytosol]. Transport of LysValTrp, Extracellular, encoded by SLC15A1 or SLC15A2.
- H+ [extracellular] + Methionyl-Arginyl-Leucine [extracellular] <=> H+ [cytosol] + Methionyl-Arginyl-Leucine [cytosol]. Transport of MetArgLeu, Extracellular, encoded by SLC15A1 or SLC15A2.
- H+ [extracellular] + Methionyl-Asparaginyl-Tyrosine [extracellular] <=> H+ [cytosol] + Methionyl-Asparaginyl-Tyrosine [cytosol]. Transport of MetAsnTyr, Extracellular, encoded by SLC15A1 or SLC15A2.
- H+ [extracellular] + Methionyl-Glutaminyl-Tyrosine [extracellular] <=> H+ [cytosol] + Methionyl-Glutaminyl-Tyrosine [cytosol]. Transport of MetGlnTyr, Extracellular, encoded by SLC15A1 or SLC15A2.
- H+ [extracellular] + Methionyl-Glycyl-Arginine [extracellular] <=> H+ [cytosol] + Methionyl-Glycyl-Arginine [cytosol]. Transport of MetGlyArg, Extracellular, encoded by SLC15A1 or SLC15A2.
- H+ [extracellular] + Methionyl-Histidyl-Lysine [extracellular] <=> H+ [cytosol] + Methionyl-Histidyl-Lysine [cytosol]. Transport of MetHisLys, Extracellular, encoded by SLC15A1 or SLC15A2.
- H+ [extracellular] + Methionyl-Methionyl-Isoleucine [extracellular] <=> H+ [cytosol] + Methionyl-Methionyl-Isoleucine [cytosol]. Transport of MetMetIle, Extracellular, encoded by SLC15A1 or SLC15A2.
- H+ [extracellular] + Methionyl-Phenylalanyl-Arginine [extracellular] <=> H+ [cytosol] + Methionyl-Phenylalanyl-Arginine [cytosol]. Transport of MetPheArg, Extracellular, encoded by SLC15A1 or SLC15A2.
- H+ [extracellular] + Methionyl-Tryptophanyl-Phenylalanine [extracellular] <=> H+ [cytosol] + Methionyl-Tryptophanyl-Phenylalanine [cytosol]. Transport of MetTrpPhe, Extracellular, encoded by SLC15A1 or SLC15A2.
- H+ [extracellular] + Phenylalanyl-Asparaginyl-Methionine [extracellular] <=> H+ [cytosol] + Phenylalanyl-Asparaginyl-Methionine [cytosol]. Transport of PheAsnMet, Extracellular, encoded by SLC15A1 or SLC15A2.
- H+ [extracellular] + Phenylalanyl-Aspartate [extracellular] <=> H+ [cytosol] + Phenylalanyl-Aspartate [cytosol]. Transport of PheAsp, Extracellular, encoded by SLC15A1 or SLC15A2.
- H+ [extracellular] + Phenylalanyl-Glutaminyl-Phenylalanine [extracellular] <=> H+ [cytosol] + Phenylalanyl-Glutaminyl-Phenylalanine [cytosol]. Transport of PheGlnPhe, Extracellular, encoded by SLC15A1 or SLC15A2.
- H+ [extracellular] + Phenylalanyl-Leucine [extracellular] <=> H+ [cytosol] + Phenylalanyl-Leucine [cytosol]. Transport of PheLeu, Extracellular, encoded by SLC15A1 or SLC15A2.
- H+ [extracellular] + Phenylalanyl-Leucyl-Aspartate [extracellular] <=> H+ [cytosol] + Phenylalanyl-Leucyl-Aspartate [cytosol]. Transport of PheLeuAsp, Extracellular, encoded by SLC15A1 or SLC15A2.
- H+ [extracellular] + Phenylalanyl-Leucyl-Histidine [extracellular] <=> H+ [cytosol] + Phenylalanyl-Leucyl-Histidine [cytosol]. Transport of PheLeuHis, Extracellular, encoded by SLC15A1 or SLC15A2.
- H+ [extracellular] + Phenylalanyl-Lysyl-Alanine [extracellular] <=> H+ [cytosol] + Phenylalanyl-Lysyl-Alanine [cytosol]. Transport of PheLysAla, Extracellular, encoded by SLC15A1 or SLC15A2.
- H+ [extracellular] + Phenylalanyl-Lysyl-Proline [extracellular] <=> H+ [cytosol] + Phenylalanyl-Lysyl-Proline [cytosol]. Transport of PheLysPro, Extracellular, encoded by SLC15A1 or SLC15A2.
- H+ [extracellular] + Phenylalanyl-Phenylalanine [extracellular] <=> H+ [cytosol] + Phenylalanyl-Phenylalanine [cytosol]. Transport of PhePhe, Extracellular, encoded by SLC15A1 or SLC15A2.
- H+ [extracellular] + Phenylalanyl-Phenylalaninyl-Asparagine [extracellular] <=> H+ [cytosol] + Phenylalanyl-Phenylalaninyl-Asparagine [cytosol]. Transport of PhePheAsn, Extracellular, encoded by SLC15A1 or SLC15A2.
- H+ [extracellular] + Phenylalanyl-Phenylalaninyl-Threonine [extracellular] <=> H+ [cytosol] + Phenylalanyl-Phenylalaninyl-Threonine [cytosol]. Transport of PhePheThr, Extracellular, encoded by SLC15A1 or SLC15A2.
- H+ [extracellular] + Phenylalanyl-Prolyl-Arginine [extracellular] <=> H+ [cytosol] + Phenylalanyl-Prolyl-Arginine [cytosol]. Transport of PheProArg, Extracellular, encoded by SLC15A1 or SLC15A2.
- H+ [extracellular] + Phenylalanyl-Seryl-Tryptophan [extracellular] <=> H+ [cytosol] + Phenylalanyl-Seryl-Tryptophan [cytosol]. Transport of PheSerTrp, Extracellular, encoded by SLC15A1 or SLC15A2.
- H+ [extracellular] + Phenylalanyl-Threonyl-Lysine [extracellular] <=> H+ [cytosol] + Phenylalanyl-Threonyl-Lysine [cytosol]. Transport of PheThrLys, Extracellular, encoded by SLC15A1 or SLC15A2.
- H+ [extracellular] + Phenylalanyl-Tryptophanyl-Leucine [extracellular] <=> H+ [cytosol] + Phenylalanyl-Tryptophanyl-Leucine [cytosol]. Transport of PheTrpLeu, Extracellular, encoded by SLC15A1 or SLC15A2.
- H+ [extracellular] + Phenylalanyl-Tyrosine [extracellular] <=> H+ [cytosol] + Phenylalanyl-Tyrosine [cytosol]. Transport of Phetyr, Extracellular, encoded by SLC15A1 or SLC15A2.
- H+ [extracellular] + Phenylalanyl-Tyrosinyl-Glutamine [extracellular] <=> H+ [cytosol] + Phenylalanyl-Tyrosinyl-Glutamine [cytosol]. Transport of PheTyrGln, Extracellular, encoded by SLC15A1 or SLC15A2.
- H+ [extracellular] + Phenylalanyl-Tyrosinyl-Lysine [extracellular] <=> H+ [cytosol] + Phenylalanyl-Tyrosinyl-Lysine [cytosol]. Transport of PheTyrLys, Extracellular, encoded by SLC15A1 or SLC15A2.
- H+ [extracellular] + Prolyl-Arginyl-Aspartate [extracellular] <=> H+ [cytosol] + Prolyl-Arginyl-Aspartate [cytosol]. Transport of ProArgAsp, Extracellular, encoded by SLC15A1 or SLC15A2.
- H+ [extracellular] + Prolyl-Arginyl-Cysteine [extracellular] <=> H+ [cytosol] + Prolyl-Arginyl-Cysteine [cytosol]. Transport of ProArgCys, Extracellular, encoded by SLC15A1 or SLC15A2.
- H+ [extracellular] + Prolyl-Asparaginyl-Cysteine [extracellular] <=> H+ [cytosol] + Prolyl-Asparaginyl-Cysteine [cytosol]. Transport of ProAsnCys, Extracellular, encoded by SLC15A1 or SLC15A2.
- H+ [extracellular] + Prolyl-Cysteine [extracellular] <=> H+ [cytosol] + Prolyl-Cysteine [cytosol]. Transport of ProCys, Extracellular, encoded by SLC15A1 or SLC15A2.
- H+ [extracellular] + Prolyl-Glutaminyl-Proline [extracellular] <=> H+ [cytosol] + Prolyl-Glutaminyl-Proline [cytosol]. Transport of ProGlnPro, Extracellular, encoded by SLC15A1 or SLC15A2.
- H+ [extracellular] + Prolyl-Glutamatsyl-Lysine [extracellular] <=> H+ [cytosol] + Prolyl-Glutamatsyl-Lysine [cytosol]. Transport of ProGluLys, Extracellular, encoded by SLC15A1 or SLC15A2.
- H+ [extracellular] + Prolyl-Histidine [extracellular] <=> H+ [cytosol] + Prolyl-Histidine [cytosol]. Transport of ProHis, Extracellular, encoded by SLC15A1 or SLC15A2.
- H+ [extracellular] + Prolyl-Histidyl-Tyrosine [extracellular] <=> H+ [cytosol] + Prolyl-Histidyl-Tyrosine [cytosol]. Transport of ProHisTyr, Extracellular, encoded by SLC15A1 or SLC15A2.
- H+ [extracellular] + Prolyl-Leucyl-Arginine [extracellular] <=> H+ [cytosol] + Prolyl-Leucyl-Arginine [cytosol]. Transport of ProLeuArg, Extracellular, encoded by SLC15A1 or SLC15A2.
- H+ [extracellular] + Prolyl-Lysyl-Proline [extracellular] <=> H+ [cytosol] + Prolyl-Lysyl-Proline [cytosol]. Transport of ProLysPro, Extracellular, encoded by SLC15A1 or SLC15A2.
- H+ [extracellular] + Prolyl-Phenylalanine [extracellular] <=> H+ [cytosol] + Prolyl-Phenylalanine [cytosol]. Transport of ProPhe, Extracellular, encoded by SLC15A1 or SLC15A2.
- H+ [extracellular] + Prolyl-Prolyl-Arginine [extracellular] <=> H+ [cytosol] + Prolyl-Prolyl-Arginine [cytosol]. Transport of ProProArg, Extracellular, encoded by SLC15A1 or SLC15A2.
- H+ [extracellular] + Prolyl-Prolyl-Proline [extracellular] <=> H+ [cytosol] + Prolyl-Prolyl-Proline [cytosol]. Transport of ProProPro, Extracellular, encoded by SLC15A1 or SLC15A2.
- H+ [extracellular] + Prolyl-Tryptophanyl-Lysine [extracellular] <=> H+ [cytosol] + Prolyl-Tryptophanyl-Lysine [cytosol]. Transport of ProTrpLys, Extracellular, encoded by SLC15A1 or SLC15A2.
- H+ [extracellular] + Prolyl-Tryptophanyl-Threonine [extracellular] <=> H+ [cytosol] + Prolyl-Tryptophanyl-Threonine [cytosol]. Transport of ProTrpThr, Extracellular, encoded by SLC15A1 or SLC15A2.
- H+ [extracellular] + Prolyl-Valyl-Glutamine [extracellular] <=> H+ [cytosol] + Prolyl-Valyl-Glutamine [cytosol]. Transport of ProValGln, Extracellular, encoded by SLC15A1 or SLC15A2.
- H+ [extracellular] + Seryl-Arginyl-Alanine [extracellular] <=> H+ [cytosol] + Seryl-Arginyl-Alanine [cytosol]. Transport of SerArgAla, Extracellular, encoded by SLC15A1 or SLC15A2.
- H+ [extracellular] + Seryl-Arginyl-Tryptophan [extracellular] <=> H+ [cytosol] + Seryl-Arginyl-Tryptophan [cytosol]. Transport of SerArgTrp, Extracellular, encoded by SLC15A1 or SLC15A2.
- H+ [extracellular] + Seryl-Cysteinyl-Arginine [extracellular] <=> H+ [cytosol] + Seryl-Cysteinyl-Arginine [cytosol]. Transport of SerCysArg, Extracellular, encoded by SLC15A1 or SLC15A2.
- H+ [extracellular] + Seryl-Glycyl-Glutamate [extracellular] <=> H+ [cytosol] + Seryl-Glycyl-Glutamate [cytosol]. Transport of SerGlyGlu, Extracellular, encoded by SLC15A1 or SLC15A2.
- H+ [extracellular] + Seryl-Lysyl-Histidine [extracellular] <=> H+ [cytosol] + Seryl-Lysyl-Histidine [cytosol]. Transport of SerLysHis, Extracellular, encoded by SLC15A1 or SLC15A2.
- H+ [extracellular] + Seryl-Phenylalanyl-Lysine [extracellular] <=> H+ [cytosol] + Seryl-Phenylalanyl-Lysine [cytosol]. Transport of SerPheLys, Extracellular, encoded by SLC15A1 or SLC15A2.
- H+ [extracellular] + Seryl-Tryptophanyl-Histidine [extracellular] <=> H+ [cytosol] + Seryl-Tryptophanyl-Histidine [cytosol]. Transport of SerTrpHis, Extracellular, encoded by SLC15A1 or SLC15A2.
- H+ [extracellular] + Threonyl-Arginyl-Tyrosine [extracellular] <=> H+ [cytosol] + Threonyl-Arginyl-Tyrosine [cytosol]. Transport of ThrArgTyr, Extracellular, encoded by SLC15A1 or SLC15A2.
- H+ [extracellular] + Threonyl-Asparaginyl-Tyrosine [extracellular] <=> H+ [cytosol] + Threonyl-Asparaginyl-Tyrosine [cytosol]. Transport of ThrAsnTyr, Extracellular, encoded by SLC15A1 or SLC15A2.
- H+ [extracellular] + Threonyl-Glutaminyl-Glutamate [extracellular] <=> H+ [cytosol] + Threonyl-Glutaminyl-Glutamate [cytosol]. Transport of ThrGlnGlu, Extracellular, encoded by SLC15A1 or SLC15A2.
- H+ [extracellular] + Threonyl-Glutaminyl-Tyrosine [extracellular] <=> H+ [cytosol] + Threonyl-Glutaminyl-Tyrosine [cytosol]. Transport of ThrGlnTyr, Extracellular, encoded by SLC15A1 or SLC15A2.
- H+ [extracellular] + Threonyl-Histidinyl-Histidine [extracellular] <=> H+ [cytosol] + Threonyl-Histidinyl-Histidine [cytosol]. Transport of ThrHisHis, Extracellular, encoded by SLC15A1 or SLC15A2.
- H+ [extracellular] + Threonyl-Isoleucyl-Arginine [extracellular] <=> H+ [cytosol] + Threonyl-Isoleucyl-Arginine [cytosol]. Transport of ThrIleArg, Extracellular, encoded by SLC15A1 or SLC15A2.
- H+ [extracellular] + Threonyl-Methionyl-Arginine [extracellular] <=> H+ [cytosol] + Threonyl-Methionyl-Arginine [cytosol]. Transport of ThrMetArg, Extracellular, encoded by SLC15A1 or SLC15A2.
- H+ [extracellular] + Threonyl-Phenylalanyl-Arginine [extracellular] <=> H+ [cytosol] + Threonyl-Phenylalanyl-Arginine [cytosol]. Transport of ThrPheArg, Extracellular, encoded by SLC15A1 or SLC15A2.
- H+ [extracellular] + Threonyl-Seryl-Arginine [extracellular] <=> H+ [cytosol] + Threonyl-Seryl-Arginine [cytosol]. Transport of ThrSerArg, Extracellular, encoded by SLC15A1 or SLC15A2.
- H+ [extracellular] + Threonyl-Threonyl-Arginine [extracellular] <=> H+ [cytosol] + Threonyl-Threonyl-Arginine [cytosol]. Transport of ThrThrArg, Extracellular, encoded by SLC15A1 or SLC15A2.
- H+ [extracellular] + Threonyl-Tyrosyl-Methionine [extracellular] <=> H+ [cytosol] + Threonyl-Tyrosyl-Methionine [cytosol]. Transport of ThrTyrMet, Extracellular, encoded by SLC15A1 or SLC15A2.
- H+ [extracellular] + Tryptophanyl-Alanyl-Proline [extracellular] <=> H+ [cytosol] + Tryptophanyl-Alanyl-Proline [cytosol]. Transport of TrpAlaPro, Extracellular, encoded by SLC15A1 or SLC15A2.
- H+ [extracellular] + Tryptophanyl-Arginyl-Alanine [extracellular] <=> H+ [cytosol] + Tryptophanyl-Arginyl-Alanine [cytosol]. Transport of TrpArgAla, Extracellular, encoded by SLC15A1 or SLC15A2.
- H+ [extracellular] + Tryptophanyl-Aspartyl-Aspartate [extracellular] <=> H+ [cytosol] + Tryptophanyl-Aspartyl-Aspartate [cytosol]. Transport of TrpAspAsp, Extracellular, encoded by SLC15A1 or SLC15A2.
- H+ [extracellular] + Tryptophanyl-Glutaminyl-Glutamine [extracellular] <=> H+ [cytosol] + Tryptophanyl-Glutaminyl-Glutamine [cytosol]. Transport of TrpGlnGln, Extracellular, encoded by SLC15A1 or SLC15A2.
- H+ [extracellular] + Tryptophanyl-Glutamyl-Glycine [extracellular] <=> H+ [cytosol] + Tryptophanyl-Glutamyl-Glycine [cytosol]. Transport of TrpGluGly, Extracellular, encoded by SLC15A1 or SLC15A2.
- H+ [extracellular] + Tryptophanyl-Glutamyl-Leucine [extracellular] <=> H+ [cytosol] + Tryptophanyl-Glutamyl-Leucine [cytosol]. Transport of TrpGluLeu, Extracellular, encoded by SLC15A1 or SLC15A2.
- H+ [extracellular] + Tryptophanyl-Glutamyl-Proline [extracellular] <=> H+ [cytosol] + Tryptophanyl-Glutamyl-Proline [cytosol]. Transport of TrpGluPro, Extracellular, encoded by SLC15A1 or SLC15A2.
- H+ [extracellular] + Tryptophanyl-Glutamyl-Tyrosine [extracellular] <=> H+ [cytosol] + Tryptophanyl-Glutamyl-Tyrosine [cytosol]. Transport of TrpGluTyr, Extracellular, encoded by SLC15A1 or SLC15A2.
- H+ [extracellular] + Tryptophanyl-Glycyl-Leucine [extracellular] <=> H+ [cytosol] + Tryptophanyl-Glycyl-Leucine [cytosol]. Transport of TrpGlyLeu, Extracellular, encoded by SLC15A1 or SLC15A2.
- H+ [extracellular] + Tryptophanyl-Glycyl-Phenylalanine [extracellular] <=> H+ [cytosol] + Tryptophanyl-Glycyl-Phenylalanine [cytosol]. Transport of TrpGlyPhe, Extracellular, encoded by SLC15A1 or SLC15A2.
- H+ [extracellular] + Tryptophanyl-Glycyl-Valine [extracellular] <=> H+ [cytosol] + Tryptophanyl-Glycyl-Valine [cytosol]. Transport of TrpGlyVal, Extracellular, encoded by SLC15A1 or SLC15A2.
- H+ [extracellular] + Tryptophanyl-Histidyl-Methionine [extracellular] <=> H+ [cytosol] + Tryptophanyl-Histidyl-Methionine [cytosol]. Transport of TrpHisMet, Extracellular, encoded by SLC15A1 or SLC15A2.
- H+ [extracellular] + Tryptophanyl-Isoleucyl-Lysine [extracellular] <=> H+ [cytosol] + Tryptophanyl-Isoleucyl-Lysine [cytosol]. Transport of TrpIleLys, Extracellular, encoded by SLC15A1 or SLC15A2.
- H+ [extracellular] + Tryptophanyl-Isoleucyl-Tryptophan [extracellular] <=> H+ [cytosol] + Tryptophanyl-Isoleucyl-Tryptophan [cytosol]. Transport of TrpIleTrp, Extracellular, encoded by SLC15A1 or SLC15A2.
- H+ [extracellular] + Tryptophanyl-Leucyl-Valine [extracellular] <=> H+ [cytosol] + Tryptophanyl-Leucyl-Valine [cytosol]. Transport of TrpLeuVal, Extracellular, encoded by SLC15A1 or SLC15A2.
- H+ [extracellular] + Tryptophanyl-Lysine [extracellular] <=> H+ [cytosol] + Tryptophanyl-Lysine [cytosol]. Transport of TrpLys, Extracellular, encoded by SLC15A1 or SLC15A2.
- H+ [extracellular] + Tryptophanyl-Methionyl-Arginine [extracellular] <=> H+ [cytosol] + Tryptophanyl-Methionyl-Arginine [cytosol]. Transport of TrpMetArg, Extracellular, encoded by SLC15A1 or SLC15A2.
- H+ [extracellular] + Tryptophanyl-Methionyl-Valine [extracellular] <=> H+ [cytosol] + Tryptophanyl-Methionyl-Valine [cytosol]. Transport of TrpMetVal, Extracellular, encoded by SLC15A1 or SLC15A2.
- H+ [extracellular] + Tryptophanyl-Phenylalanine [extracellular] <=> H+ [cytosol] + Tryptophanyl-Phenylalanine [cytosol]. Transport of TrpPhe, Extracellular, encoded by SLC15A1 or SLC15A2.
- H+ [extracellular] + Tryptophanyl-Prolyl-Glycine [extracellular] <=> H+ [cytosol] + Tryptophanyl-Prolyl-Glycine [cytosol]. Transport of TrpProGly, Extracellular, encoded by SLC15A1 or SLC15A2.
- H+ [extracellular] + Tryptophanyl-Prolyl-Leucine [extracellular] <=> H+ [cytosol] + Tryptophanyl-Prolyl-Leucine [cytosol]. Transport of TrpProLeu, Extracellular, encoded by SLC15A1 or SLC15A2.
- H+ [extracellular] + Tryptophanyl-Prolyl-Valine [extracellular] <=> H+ [cytosol] + Tryptophanyl-Prolyl-Valine [cytosol]. Transport of TrpProVal, Extracellular, encoded by SLC15A1 or SLC15A2.
- H+ [extracellular] + Tryptophanyl-Seryl-Tyrosine [extracellular] <=> H+ [cytosol] + Tryptophanyl-Seryl-Tyrosine [cytosol]. Transport of TrpSerTyr, Extracellular, encoded by SLC15A1 or SLC15A2.
- H+ [extracellular] + Tryptophanyl-Threonyl-Glutamate [extracellular] <=> H+ [cytosol] + Tryptophanyl-Threonyl-Glutamate [cytosol]. Transport of TrpThrGlu, Extracellular, encoded by SLC15A1 or SLC15A2.
- H+ [extracellular] + Tryptophanyl-Threonyl-Isoleucine [extracellular] <=> H+ [cytosol] + Tryptophanyl-Threonyl-Isoleucine [cytosol]. Transport of TrpThrIle, Extracellular, encoded by SLC15A1 or SLC15A2.
- H+ [extracellular] + Tryptophanyl-Threonyl-Tyrosine [extracellular] <=> H+ [cytosol] + Tryptophanyl-Threonyl-Tyrosine [cytosol]. Transport of TrpThrTyr, Extracellular, encoded by SLC15A1 or SLC15A2.
- H+ [extracellular] + Tryptophanyl-Tyrosyl-Glutamine [extracellular] <=> H+ [cytosol] + Tryptophanyl-Tyrosyl-Glutamine [cytosol]. Transport of TrpTyrGln, Extracellular, encoded by SLC15A1 or SLC15A2.
- H+ [extracellular] + Tryptophanyl-Tyrosyl-Tyrosine [extracellular] <=> H+ [cytosol] + Tryptophanyl-Tyrosyl-Tyrosine [cytosol]. Transport of Trptyrtyr, Extracellular, encoded by SLC15A1 or SLC15A2.
- H+ [extracellular] + Tryptophanyl-Valyl-Aspartate [extracellular] <=> H+ [cytosol] + Tryptophanyl-Valyl-Aspartate [cytosol]. Transport of TrpValAsp, Extracellular, encoded by SLC15A1 or SLC15A2.
- H+ [extracellular] + Tyrosyl-Alanine [extracellular] <=> H+ [cytosol] + Tyrosyl-Alanine [cytosol]. Transport of TyrAla, Extracellular, encoded by SLC15A1 or SLC15A2.
- H+ [extracellular] + Tyrosyl-Alaninyl-Phenylalanine [extracellular] <=> H+ [cytosol] + Tyrosyl-Alaninyl-Phenylalanine [cytosol]. Transport of TyrAlaPhe, Extracellular, encoded by SLC15A1 or SLC15A2.
- H+ [extracellular] + Tyrosyl-Arginyl-Glutamate [extracellular] <=> H+ [cytosol] + Tyrosyl-Arginyl-Glutamate [cytosol]. Transport of TyrArgGlu, Extracellular, encoded by SLC15A1 or SLC15A2.
- H+ [extracellular] + Tyrosyl-Arginyl-Serine [extracellular] <=> H+ [cytosol] + Tyrosyl-Arginyl-Serine [cytosol]. Transport of TyrArgSer, Extracellular, encoded by SLC15A1 or SLC15A2.
- H+ [extracellular] + Tyrosyl-Aspartyl-Arginine [extracellular] <=> H+ [cytosol] + Tyrosyl-Aspartyl-Arginine [cytosol]. Transport of TyrAspArg, Extracellular, encoded by SLC15A1 or SLC15A2.
- H+ [extracellular] + Tyrosyl-Cysteinyl-Glycine [extracellular] <=> H+ [cytosol] + Tyrosyl-Cysteinyl-Glycine [cytosol]. Transport of TyrCysGly, Extracellular, encoded by SLC15A1 or SLC15A2.
- H+ [extracellular] + Tyrosyl-Cysteinyl-Threonine [extracellular] <=> H+ [cytosol] + Tyrosyl-Cysteinyl-Threonine [cytosol]. Transport of TyrCysThr, Extracellular, encoded by SLC15A1 or SLC15A2.
- H+ [extracellular] + Tyrosyl-Glutamate [extracellular] <=> H+ [cytosol] + Tyrosyl-Glutamate [cytosol]. Transport of TyrGlu, Extracellular, encoded by SLC15A1 or SLC15A2.
- H+ [extracellular] + Tyrosyl-Leucyl-Arginine [extracellular] <=> H+ [cytosol] + Tyrosyl-Leucyl-Arginine [cytosol]. Transport of TyrLeuArg, Extracellular, encoded by SLC15A1 or SLC15A2.
- H+ [extracellular] + Tyrosyl-Phenylalanyl-Tyrosine [extracellular] <=> H+ [cytosol] + Tyrosyl-Phenylalanyl-Tyrosine [cytosol]. Transport of TyrPheTyr, Extracellular, encoded by SLC15A1 or SLC15A2.
- H+ [extracellular] + Tyrosyl-Threonine [extracellular] <=> H+ [cytosol] + Tyrosyl-Threonine [cytosol]. Transport of TyrThr, Extracellular, encoded by SLC15A1 or SLC15A2.
- H+ [extracellular] + Tyrosyl-Tryptophanyl-Phenylalanine [extracellular] <=> H+ [cytosol] + Tyrosyl-Tryptophanyl-Phenylalanine [cytosol]. Transport of TyrTrpPhe, Extracellular, encoded by SLC15A1 or SLC15A2.
- H+ [extracellular] + Tyrosyl-Tyrosine [extracellular] <=> H+ [cytosol] + Tyrosyl-Tyrosine [cytosol]. Transport of Tyrtyr, Extracellular, encoded by SLC15A1 or SLC15A2.
- H+ [extracellular] + Tyrosyl-Valyl-Methionine [extracellular] <=> H+ [cytosol] + Tyrosyl-Valyl-Methionine [cytosol]. Transport of TyrValMet, Extracellular, encoded by SLC15A1 or SLC15A2.
- H+ [extracellular] + Valyl-Arginyl-Glycine [extracellular] <=> H+ [cytosol] + Valyl-Arginyl-Glycine [cytosol]. Transport of ValArgGly, Extracellular, encoded by SLC15A1 or SLC15A2.
- H+ [extracellular] + Valyl-Histidyl-Asparagine [extracellular] <=> H+ [cytosol] + Valyl-Histidyl-Asparagine [cytosol]. Transport of ValHisAsn, Extracellular, encoded by SLC15A1 or SLC15A2.
- H+ [extracellular] + Valyl-Leucyl-Phenylalanine [extracellular] <=> H+ [cytosol] + Valyl-Leucyl-Phenylalanine [cytosol]. Transport of ValLeuPhe, Extracellular, encoded by SLC15A1 or SLC15A2.
- H+ [extracellular] + Valyl-Lysyl-Tyrosine [extracellular] <=> H+ [cytosol] + Valyl-Lysyl-Tyrosine [cytosol]. Transport of ValLysTyr, Extracellular, encoded by SLC15A1 or SLC15A2.
- H+ [extracellular] + Valyl-Phenylalanyl-Arginine [extracellular] <=> H+ [cytosol] + Valyl-Phenylalanyl-Arginine [cytosol]. Transport of ValPheArg, Extracellular, encoded by SLC15A1 or SLC15A2.
- H+ [extracellular] + Valyl-Prolyl-Tryptophan [extracellular] <=> H+ [cytosol] + Valyl-Prolyl-Tryptophan [cytosol]. Transport of ValProTrp, Extracellular, encoded by SLC15A1 or SLC15A2.
- H+ [extracellular] + Valyl-Seryl-Arginine [extracellular] <=> H+ [cytosol] + Valyl-Seryl-Arginine [cytosol]. Transport of ValSerArg, Extracellular, encoded by SLC15A1 or SLC15A2.
- H+ [extracellular] + Valyl-Tryptophanyl-Phenylalanine [extracellular] <=> H+ [cytosol] + Valyl-Tryptophanyl-Phenylalanine [cytosol]. Transport of ValTrpPhe, Extracellular, encoded by SLC15A1 or SLC15A2.
- H+ [extracellular] + Valyl-Tryptophanyl-Valine [extracellular] <=> H+ [cytosol] + Valyl-Tryptophanyl-Valine [cytosol]. Transport of ValTrpVal, Extracellular, encoded by SLC15A1 or SLC15A2.
- H+ [extracellular] + Valyl-Valine [extracellular] <=> H+ [cytosol] + Valyl-Valine [cytosol]. Transport of ValVal, Extracellular, encoded by SLC15A1 or SLC15A2.
- H+ [extracellular] + Tryptophanyl-Glycyl-Aspartate [extracellular] <=> H+ [cytosol] + Tryptophanyl-Glycyl-Aspartate [cytosol]. Transport of TrpGlyAsp, Extracellular, encoded by SLC15A1 or SLC15A2.
- 2-Palmitoylglycerophosphocholine [extracellular] <=> 2-Palmitoylglycerophosphocholine [cytosol]. Transport of 2-Palmitoylglycerophosphocholine, no gene assigned.
- 1-Gamma-Linolenoyl-Cholesterol, Cholesterol-Ester (18:3, Delta 6, 9, 12) [extracellular] <=> 1-Gamma-Linolenoyl-Cholesterol, Cholesterol-Ester (18:3, Delta 6, 9, 12) [cytosol]. Transport of 1-Gamma-Linolenoyl-Cholesterol, Cholesterol-Ester (18:3, Delta 6, 9, 12), no gene assigned.
- 1-Gamma-Linolenoyl-Cholesterol, Cholesterol-Ester (18:3, Delta 6, 9, 12) [cytosol] <=> 1-Gamma-Linolenoyl-Cholesterol, Cholesterol-Ester (18:3, Delta 6, 9, 12) [lysosome]. Intracellular Transport of 1-Gamma-Linolenoyl-Cholesterol, Cholesterol-Ester (18:3, Delta 6, 9, 12), no gene assigned.